One subsystem of Model Exported from COBRA Toolbox (segrelab/Prochlorococcus_Model), a genome-scale metabolic model of Prochlorococcus marinus subsp. pastoris str. CCMP1986: 19 reactions and 21 genes.

1. L-arogenate hydro-lyase
   L-Arogenate → H2O + CO2 + L-Phenylalanine  (cytoplasm)
   Genes: COBRAProtein494

2. L-Phenylalanine:2-oxoglutarate aminotransferase
   2-Oxoglutarate + L-Phenylalanine ⇌ L-Glutamate + Phenylpyruvate  (cytoplasm)
   Genes: COBRAProtein73 and COBRAProtein260

3. L-arogenate:NAD+ oxidoreductase
   NAD+ + L-Arogenate → NADH + CO2 + H+ + L-Tyrosine  (cytoplasm)
   Genes: COBRAProtein506

4. L-arogenate:2-oxoglutarate aminotransferase
   Oxaloacetate + L-Arogenate ⇌ L-Aspartate + Prephenate  (cytoplasm)

5. prephenate hydro-lyase
   Prephenate → H2O + CO2 + Phenylpyruvate  (cytoplasm)
   Genes: COBRAProtein494

6. Chorismate pyruvatemutase
   Chorismate ⇌ Prephenate  (cytoplasm)
   Genes: COBRAProtein506 and COBRAProtein560 and COBRAProtein494 and COBRAProtein407

7. Phosphoenolpyruvate:D-erythrose-4-phosphate C-(1-carboxyvinyl)transferase
   H2O + Phosphoenolpyruvate + D-Erythrose 4-phosphate → Orthophosphate + 2-Dehydro-3-deoxy-D-arabino-heptonate 7-phosphate  (cytoplasm)
   Genes: COBRAProtein560 and COBRAProtein407

8. 2-Dehydro-3-deoxy-D-arabino-heptonate 7-phosphate phosphate-lyase
   2-Dehydro-3-deoxy-D-arabino-heptonate 7-phosphate ⇌ Orthophosphate + 3-Dehydroquinate  (cytoplasm)
   Genes: COBRAProtein564 and COBRAProtein242 and COBRAProtein34 and COBRAProtein151 and COBRAProtein263

9. 3-Dehydroquinate hydro-lyase
   3-Dehydroquinate ⇌ H2O + 3-Dehydroshikimate  (cytoplasm)
   Genes: COBRAProtein151

10. Shikimate:NADP+ 3-oxidoreductase
   NADP+ + Shikimate ⇌ NADPH + H+ + 3-Dehydroshikimate  (cytoplasm)
   Genes: COBRAProtein564

11. ATP:shikimate 3-phosphotransferase
   ATP + Shikimate ⇌ ADP + Shikimate 3-phosphate  (cytoplasm)
   Genes: COBRAProtein564 and COBRAProtein242 and COBRAProtein34 and COBRAProtein151 and COBRAProtein263

12. Phosphoenolpyruvate:3-phosphoshikimate 5-O-(1-carboxyvinyl)-transferase
   Phosphoenolpyruvate + Shikimate 3-phosphate ⇌ Orthophosphate + 5-O-(1-Carboxyvinyl)-3-phosphoshikimate  (cytoplasm)
   Genes: COBRAProtein564 and COBRAProtein242 and COBRAProtein34 and COBRAProtein151 and COBRAProtein263

13. 5-O-(1-Carboxyvinyl)-3-phosphoshikimate phosphate-lyase
   5-O-(1-Carboxyvinyl)-3-phosphoshikimate → Orthophosphate + Chorismate  (cytoplasm)
   Genes: COBRAProtein89

14. chorismate pyruvate-lyase
   Ammonia + Chorismate → H2O + Pyruvate + Anthranilate  (cytoplasm)
   Genes: COBRAProtein345 and COBRAProtein435 and COBRAProtein510 and COBRAProtein100 and COBRAProtein200 and COBRAProtein507

15. N-(5-Phospho-D-ribosyl)anthranilate:pyrophosphate phosphoribosyl-transferase
   Anthranilate + 5-Phospho-alpha-D-ribose 1-diphosphate → Diphosphate + N-(5-Phospho-D-ribosyl)anthranilate  (cytoplasm)
   Genes: COBRAProtein345 and COBRAProtein510

16. N-(5-Phospho-beta-D-ribosyl)anthranilate ketol-isomerase
   N-(5-Phospho-D-ribosyl)anthranilate ⇌ 1-(2-Carboxyphenylamino)-1-deoxy-D-ribulose 5-phosphate  (cytoplasm)
   Genes: COBRAProtein205

17. 1-(2-Carboxyphenylamino)-1-deoxy-D-ribulose-5-phosphate carboxy-lyase(cyclizing)
   1-(2-Carboxyphenylamino)-1-deoxy-D-ribulose 5-phosphate → H2O + CO2 + Indoleglycerol phosphate  (cytoplasm)
   Genes: COBRAProtein435 and COBRAProtein510 and COBRAProtein100 and COBRAProtein200 and COBRAProtein507

18. (1S,2R)-1-C-(indol-3-yl)glycerol 3-phosphate D-glyceraldehyde-3-phosphate-lyase
   Indoleglycerol phosphate ⇌ D-Glyceraldehyde 3-phosphate + Indole  (cytoplasm)
   Genes: COBRAProtein59 and COBRAProtein221

19. L-serine hydro-lyase
   L-Serine + Indole → H2O + L-Tryptophan  (cytoplasm)
   Genes: COBRAProtein59 and COBRAProtein221

Genes: COBRAProtein59, COBRAProtein221, COBRAProtein494, COBRAProtein73, COBRAProtein260, COBRAProtein506, COBRAProtein345, COBRAProtein435, COBRAProtein510, COBRAProtein100, COBRAProtein200, COBRAProtein507, COBRAProtein89, COBRAProtein560, COBRAProtein407, COBRAProtein564, COBRAProtein242, COBRAProtein34, COBRAProtein151, COBRAProtein263, COBRAProtein205

Subsystem: Phenylalanine, tyrosine and tryptophan biosynthesis